A KEGG organism pathway
Organism: Pseudomonas putida BIRD-1 (Prokaryotes > Bacteria > other Gammaproteobacteria > Pseudomonas) (part 4 of 9)
Derived from the reference map by orthology, which does not show that the pathway is active here.

Reaction sequence 45:
1. beta-D-Glucose 6-phosphate <=> D-Glucono-1,5-lactone 6-phosphate. Reaction R02736 (PPUBIRD1_0020, zwf, PPUBIRD1_1778), as in step 1 of reaction sequence 5.
2. D-Glucono-1,5-lactone 6-phosphate <=> 6-Phospho-D-gluconate. Reaction R02035 (pgl, PPUBIRD1_3630), as in step 2 of reaction sequence 5.
3. 6-Phospho-D-gluconate <=> 2-Dehydro-3-deoxy-6-phospho-D-gluconate. 6-Phospho-D-gluconate <=> 2-Dehydro-3-deoxy-6-phospho-D-gluconate + H2O (R02036, EC 4.2.1.12). Catalysed by phosphogluconate dehydratase: edd (PPUBIRD1_1060).
4. 2-Dehydro-3-deoxy-6-phospho-D-gluconate <=> D-Glyceraldehyde 3-phosphate + Pyruvate (R05605, EC 4.1.2.14). Catalysed by 2-dehydro-3-deoxyphosphogluconate aldolase / (4S)-4-hydroxy-2-oxoglutarate aldolase: PPUBIRD1_1074.

Reaction sequence 46:
1. Sulfate <=> Adenylyl sulfate. ATP + Sulfate <=> Diphosphate + Adenylyl sulfate (R00529, EC 2.7.7.4). Catalysed by bifunctional enzyme CysN/CysC: cysNC (PPUBIRD1_4256); sulfate adenylyltransferase subunit 2: cysD (PPUBIRD1_4257).
2. Adenylyl sulfate <=> 3'-Phosphoadenylyl sulfate. ATP + Adenylyl sulfate <=> ADP + 3'-Phosphoadenylyl sulfate (R00509, EC 2.7.1.25). Catalysed by bifunctional enzyme CysN/CysC: cysNC.
3. 3'-Phosphoadenylyl sulfate <=> Sulfite. Thioredoxin + 3'-Phosphoadenylyl sulfate <=> Thioredoxin disulfide + Sulfite + Adenosine 3',5'-bisphosphate (R02021, EC 1.8.4.8). Catalysed by phosphoadenosine phosphosulfate reductase: cysH (PPUBIRD1_3358).
4. Sulfite <=> Hydrogen sulfide. Hydrogen sulfide + 3 NADP+ + 3 H2O <=> Sulfite + 3 NADPH + 3 H+ (R00858, EC 1.8.1.2). Catalysed by sulfite reductase (NADPH) flavoprotein alpha-component: PPUBIRD1_0911, PPUBIRD1_3913; sulfite reductase (NADPH) hemoprotein beta-component: PPUBIRD1_3315.

Reaction sequence 47:
1. Glycine + Lipoylprotein <=> [Protein]-S8-aminomethyldihydrolipoyllysine + CO2 (R03425, EC 1.4.4.2). Catalysed by glycine cleavage system P protein (glycine dehydrogenase): gcvP (PPUBIRD1_1038), gcvP_2 (PPUBIRD1_4987).
2. [Protein]-S8-aminomethyldihydrolipoyllysine + Tetrahydrofolate <=> Dihydrolipoylprotein + 5,10-Methylenetetrahydrofolate + Ammonia (R04125, EC 2.1.2.10). Catalysed by glycine cleavage system T protein (aminomethyltransferase): gcvT (PPUBIRD1_1036), gcvT_2 (PPUBIRD1_4989).
3. Dihydrolipoylprotein <=> Lipoylprotein. Dihydrolipoylprotein + NAD+ <=> Lipoylprotein + NADH + H+ (R03815, EC 1.8.1.4). Catalysed by dihydrolipoyl dehydrogenase: lpd3, lpdV, lpdG.
4. From the substrate of step 2: Glycine + Tetrahydrofolate <=> Ammonia + 5,10-Methylenetetrahydrofolate. Glycine + Tetrahydrofolate + NAD+ <=> 5,10-Methylenetetrahydrofolate + Ammonia + CO2 + NADH + H+ (R01221, EC 1.4.1.27). Catalysed by glycine cleavage system P protein (glycine dehydrogenase): gcvP, gcvP_2; dihydrolipoyl dehydrogenase: lpd3, lpdV, lpdG; glycine cleavage system T protein (aminomethyltransferase): gcvT, gcvT_2; glycine cleavage system H protein: PPUBIRD1_1039, PPUBIRD1_4988.

Reaction sequence 48:
1. Catechol <=> cis,cis-Muconate. Catechol + Oxygen <=> cis,cis-Muconate (R00817, EC 1.13.11.1). Catalysed by catechol 1,2-dioxygenase: catA (PPUBIRD1_2053), PPUBIRD1_2567.
2. cis,cis-Muconate <=> (S)-5-Oxo-2,5-dihydrofuran-2-acetate (R06989, EC 5.5.1.1). Catalysed by muconate cycloisomerase: PPUBIRD1_2051.
3. (S)-5-Oxo-2,5-dihydrofuran-2-acetate <=> 2-Oxo-2,3-dihydrofuran-5-acetate (R06990, EC 5.3.3.4). Catalysed by muconolactone D-isomerase: PPUBIRD1_2052.
4. 2-Oxo-2,3-dihydrofuran-5-acetate <=> 3-Oxoadipate. 2-Oxo-2,3-dihydrofuran-5-acetate + H2O <=> 3-Oxoadipate (R02991, EC 3.1.1.24). Catalysed by 3-oxoadipate enol-lactonase: PPUBIRD1_1359, PPUBIRD1_4180.

Reaction sequence 49:
1. 3-Methyl-2-oxobutanoic acid + Acetyl-CoA <=> alpha-Isopropylmalate. alpha-Isopropylmalate + CoA <=> Acetyl-CoA + 3-Methyl-2-oxobutanoic acid + H2O (R01213, EC 2.3.3.13). Catalysed by 2-isopropylmalate synthase: leuA (PPUBIRD1_1075).
2. alpha-Isopropylmalate => (2R,3S)-3-Isopropylmalate. alpha-Isopropylmalate <=> 2-Isopropylmaleate + H2O (R03968, EC 4.2.1.33). Catalysed by 3-isopropylmalate/(R)-2-methylmalate dehydratase large subunit: leuC (PPUBIRD1_3683); 3-isopropylmalate/(R)-2-methylmalate dehydratase small subunit: leuD (PPUBIRD1_3682). Then: (2R,3S)-3-Isopropylmalate <=> 2-Isopropylmaleate + H2O (R04001, EC 4.2.1.33). Catalysed by 3-isopropylmalate/(R)-2-methylmalate dehydratase large subunit: leuC; 3-isopropylmalate/(R)-2-methylmalate dehydratase small subunit: leuD.
3. (2R,3S)-3-Isopropylmalate <=> 4-Methyl-2-oxopentanoate. (2R,3S)-3-Isopropylmalate + NAD+ <=> (2S)-2-Isopropyl-3-oxosuccinate + NADH + H+ (R04426, EC 1.1.1.85). Catalysed by 3-isopropylmalate dehydrogenase: leuB (PPUBIRD1_3680). Then: 4-Methyl-2-oxopentanoate + CO2 <=> (2S)-2-Isopropyl-3-oxosuccinate (R01652). Non-enzymatic.

Reaction sequence 50 (genes listed for only part of it):
1. Acetyl-CoA <=> Malonyl-CoA. ATP + Acetyl-CoA + HCO3- <=> ADP + Orthophosphate + Malonyl-CoA (R00742, EC 6.4.1.2). Catalysed by acetyl-CoA carboxylase, biotin carboxylase subunit: accC_2 (PPUBIRD1_0608); acetyl-CoA carboxylase carboxyl transferase subunit alpha: accA (PPUBIRD1_4008); acetyl-CoA carboxylase carboxyl transferase subunit beta: PPUBIRD1_3674; acetyl-CoA carboxylase biotin carboxyl carrier protein: PPUBIRD1_0609.
2. Malonyl-CoA <=> Malonyl-[acyl-carrier protein]. Malonyl-CoA + Acyl-carrier protein <=> CoA + Malonyl-[acyl-carrier protein] (R01626, EC 2.3.1.39). Catalysed by [acyl-carrier-protein] S-malonyltransferase: PPUBIRD1_3710.
3. From the substrate of step 1: Acetyl-CoA <=> Acetyl-[acyl-carrier protein]. Reaction R01624. No gene is listed for this step.
4. Acetyl-[acyl-carrier protein] + Malonyl-[acyl-carrier protein] <=> Acetoacetyl-[acp]. Reaction R04355 (PPUBIRD1_1677, PPUBIRD1_2461, PPUBIRD1_2919, PPUBIRD1_2920, PPUBIRD1_3707), as in step 1 of reaction sequence 1.
- Alternative to steps 3-4: Acetyl-CoA + Malonyl-[acyl-carrier protein] <=> Acetoacetyl-[acp]. Acetyl-CoA + Malonyl-[acyl-carrier protein] <=> Acetoacetyl-[acp] + CoA + CO2 (R10707, EC 2.3.1.180). Catalysed by 3-oxoacyl-[acyl-carrier-protein] synthase III: PPUBIRD1_1463.

Reaction sequence 51:
1. D-Glucose 1-phosphate <=> dTDP-glucose. dTTP + D-Glucose 1-phosphate <=> Diphosphate + dTDP-glucose (R02328, EC 2.7.7.24). Catalysed by glucose-1-phosphate thymidylyltransferase: PPUBIRD1_3825.
2. dTDP-glucose <=> dTDP-4-oxo-6-deoxy-D-glucose. dTDP-glucose <=> dTDP-4-oxo-6-deoxy-D-glucose + H2O (R06513, EC 4.2.1.46). Catalysed by dTDP-glucose 4,6-dehydratase: PPUBIRD1_3827.
3. dTDP-4-oxo-6-deoxy-D-glucose <=> dTDP-4-dehydro-beta-L-rhamnose (R06514, EC 5.1.3.13). Catalysed by dTDP-4-dehydrorhamnose 3,5-epimerase: PPUBIRD1_0292.
4. dTDP-4-dehydro-beta-L-rhamnose <=> dTDP-L-rhamnose. dTDP-L-rhamnose + NADP+ <=> dTDP-4-dehydro-beta-L-rhamnose + NADPH + H+ (R02777, EC 1.1.1.133). Catalysed by dTDP-4-dehydrorhamnose reductase: PPUBIRD1_0541, PPUBIRD1_3826.

Reaction sequence 52:
1. Octanoyl-[acp] <=> [Lipoyl-carrier protein E2]-N6-octanoyl-L-lysine. Octanoyl-[acp] + Lipoyl-carrier protein E2 <=> [Lipoyl-carrier protein E2]-N6-octanoyl-L-lysine + Acyl-carrier protein (R12427, EC 2.3.1.181). Catalysed by lipoyl(octanoyl) transferase: lipB (PPUBIRD1_4584).
2. [Lipoyl-carrier protein E2]-N6-octanoyl-L-lysine <=> Enzyme N6-(dihydrolipoyl)lysine. [Lipoyl-carrier protein E2]-N6-octanoyl-L-lysine + [Fe-S] cluster scaffold protein carrying a [4Fe-4S]2+ cluster + 2 S-Adenosyl-L-methionine + 2 Reduced [2Fe-2S] ferredoxin + 8 H+ <=> Enzyme N6-(dihydrolipoyl)lysine + [Fe-S] cluster scaffold protein + 2 Hydrogen sulfide + 4 Fe2+ + 2 L-Methionine + 2 5'-Deoxyadenosine + 2 Oxidized [2Fe-2S] ferredoxin (R12423, EC 2.8.1.8). Catalysed by lipoyl synthase: lipA (PPUBIRD1_4583).
3. From the substrate of step 1: Octanoyl-[acp] <=> [Glycine cleavage system H]-N6-octanoyl-L-lysine. Octanoyl-[acp] + Glycine cleavage system H <=> [Glycine cleavage system H]-N6-octanoyl-L-lysine + Acyl-carrier protein (R12428, EC 2.3.1.181). Catalysed by lipoyl(octanoyl) transferase: lipB.
4. [Glycine cleavage system H]-N6-octanoyl-L-lysine <=> Dihydrolipoylprotein. [Glycine cleavage system H]-N6-octanoyl-L-lysine + [Fe-S] cluster scaffold protein carrying a [4Fe-4S]2+ cluster + 2 S-Adenosyl-L-methionine + 2 Reduced [2Fe-2S] ferredoxin + 8 H+ <=> Dihydrolipoylprotein + [Fe-S] cluster scaffold protein + 2 Hydrogen sulfide + 4 Fe2+ + 2 L-Methionine + 2 5'-Deoxyadenosine + 2 Oxidized [2Fe-2S] ferredoxin (R12424, EC 2.8.1.8). Catalysed by lipoyl synthase: lipA.

Reaction sequence 53:
1. Hydroxyproline <=> cis-4-Hydroxy-D-proline (R03296, EC 5.1.1.8). Catalysed by 4-hydroxyproline epimerase: PPUBIRD1_1294.
2. cis-4-Hydroxy-D-proline <=> 1-Pyrroline-4-hydroxy-2-carboxylate. cis-4-Hydroxy-D-proline + Acceptor <=> 1-Pyrroline-4-hydroxy-2-carboxylate + Reduced acceptor (R11428, EC 1.5.99.-). Catalysed by D-hydroxyproline dehydrogenase: PPUBIRD1_1291.
3. 1-Pyrroline-4-hydroxy-2-carboxylate <=> 2,5-Dioxopentanoate. 1-Pyrroline-4-hydroxy-2-carboxylate + H2O <=> 2,5-Dioxopentanoate + Ammonia (R02280, EC 3.5.4.22). Catalysed by 1-pyrroline-4-hydroxy-2-carboxylate deaminase: PPUBIRD1_1293.
4. 2,5-Dioxopentanoate <=> 2-Oxoglutarate. 2,5-Dioxopentanoate + NADP+ + H2O <=> 2-Oxoglutarate + NADPH + H+ (R00264, EC 1.2.1.26, 1.2.1.3). Catalysed by aldehyde dehydrogenase (NAD+): PPUBIRD1_2101; 2,5-dioxopentanoate dehydrogenase: PPUBIRD1_1292, PPUBIRD1_2190, PPUBIRD1_3095.

Reaction sequence 54:
1. GMP <=> Guanosine. GMP + H2O <=> Guanosine + Orthophosphate (R01227, EC 3.1.3.5, 3.1.3.-). Catalysed by 5'-nucleotidase: PPUBIRD1_3154, PPUBIRD1_4143; 5'/3'-nucleotidase: surE; GMP/IMP 5'-nucleotidase: PPUBIRD1_0286.
2. Guanosine <=> Guanine. Guanosine + Orthophosphate <=> Guanine + alpha-D-Ribose 1-phosphate (R02147, EC 2.4.2.1). Catalysed by purine-nucleoside/S-methyl-5'-thioadenosine phosphorylase / adenosine deaminase: PPUBIRD1_0675; purine/pyrimidine-nucleoside phosphorylase: PPUBIRD1_1608.
3. Guanine <=> Xanthine. Guanine + H2O <=> Xanthine + Ammonia (R01676, EC 3.5.4.3). Catalysed by guanine deaminase: PPUBIRD1_1574.
4. Xanthine <=> Urate. Reaction R02103 (PPUBIRD1_2455, PPUBIRD1_2456, xdhA, xdhB, PPUBIRD1_2457), as in step 7 of reaction sequence 33.

Reaction sequence 55:
1. Sedoheptulose 7-phosphate <=> D-glycero-alpha-D-manno-Heptose 7-phosphate (R09769, EC 5.3.1.28). Catalysed by D-sedoheptulose 7-phosphate isomerase: gmhA (PPUBIRD1_4239).
2. D-glycero-alpha-D-manno-Heptose 7-phosphate <=> D-glycero-alpha-D-manno-Heptose 1,7-bisphosphate. D-glycero-alpha-D-manno-Heptose 7-phosphate + ATP <=> D-glycero-alpha-D-manno-Heptose 1,7-bisphosphate + ADP (R09770, EC 2.7.1.168). Catalysed by D-glycero-alpha-D-manno-heptose-7-phosphate kinase: PPUBIRD1_1475.
3. D-glycero-alpha-D-manno-Heptose 1,7-bisphosphate <=> D-glycero-alpha-D-manno-Heptose 1-phosphate. D-glycero-alpha-D-manno-Heptose 1,7-bisphosphate + H2O <=> D-glycero-alpha-D-manno-Heptose 1-phosphate + Orthophosphate (R09771, EC 3.1.3.83). Catalysed by D-glycero-D-manno-heptose 1,7-bisphosphate phosphatase: PPUBIRD1_0088.
4. D-glycero-alpha-D-manno-Heptose 1-phosphate <=> GDP-D-glycero-alpha-D-manno-heptose. D-glycero-alpha-D-manno-Heptose 1-phosphate + GTP <=> GDP-D-glycero-alpha-D-manno-heptose + Diphosphate (R09772, EC 2.7.7.71). Catalysed by D-glycero-alpha-D-manno-heptose 1-phosphate guanylyltransferase: PPUBIRD1_1474.

Reaction sequence 56:
1. 1,6-Anhydro-N-acetyl-beta-muramate <=> N-Acetylmuramic acid 6-phosphate. ATP + 1,6-Anhydro-N-acetyl-beta-muramate + H2O <=> ADP + N-Acetylmuramic acid 6-phosphate (R12755, EC 2.7.1.170). Catalysed by anhydro-N-acetylmuramic acid kinase: PPUBIRD1_0471.
2. N-Acetylmuramic acid 6-phosphate <=> N-Acetylmuramate. N-Acetylmuramic acid 6-phosphate + H2O <=> N-Acetylmuramate + Orthophosphate (R11785, EC 3.1.3.105). Catalysed by N-acetyl-D-muramate 6-phosphate phosphatase: PPUBIRD1_3849.
3. N-Acetylmuramate <=> N-Acetylmuramic acid alpha-1-phosphate. N-Acetylmuramate + ATP <=> N-Acetylmuramic acid alpha-1-phosphate + ADP (R11024, EC 2.7.1.221). Catalysed by N-acetylmuramate 1-kinase: PPUBIRD1_0443.
4. N-Acetylmuramic acid alpha-1-phosphate <=> UDP-N-acetylmuramate. N-Acetylmuramic acid alpha-1-phosphate + UTP <=> UDP-N-acetylmuramate + Diphosphate (R11025, EC 2.7.7.99). Catalysed by N-acetyl-alpha-D-muramate 1-phosphate uridylyltransferase: PPUBIRD1_0444.

Reaction sequence 57:
1. 3-Phospho-D-glycerate <=> 3-Phosphonooxypyruvate. 3-Phospho-D-glycerate + NAD+ <=> 3-Phosphonooxypyruvate + NADH + H+ (R01513, EC 1.1.1.95). Catalysed by D-3-phosphoglycerate dehydrogenase / 2-oxoglutarate reductase: PPUBIRD1_3152, serA (PPUBIRD1_4946).
2. 3-Phosphonooxypyruvate <=> O-Phospho-L-serine. O-Phospho-L-serine + 2-Oxoglutarate <=> 3-Phosphonooxypyruvate + L-Glutamate (R04173, EC 2.6.1.52). Catalysed by phosphoserine aminotransferase: PPUBIRD1_3845.
3. O-Phospho-L-serine <=> L-Serine. O-Phospho-L-serine + H2O <=> L-Serine + Orthophosphate (R00582, EC 3.1.3.3). Catalysed by phosphoserine phosphatase: serB (PPUBIRD1_4696).

Reaction sequence 58:
1. Chorismate <=> Prephenate (R01715, EC 5.4.99.5). Catalysed by chorismate mutase: PPUBIRD1_4836; chorismate mutase / prephenate dehydratase: pheA (PPUBIRD1_3844).
2. Prephenate <=> Phenylpyruvate. Prephenate <=> Phenylpyruvate + H2O + CO2 (R01373, EC 4.2.1.51). Catalysed by chorismate mutase / prephenate dehydratase: pheA.
3. Phenylpyruvate <=> L-Phenylalanine. L-Phenylalanine + 2-Oxoglutarate <=> Phenylpyruvate + L-Glutamate (R00694, EC 2.6.1.57, 2.6.1.9). Catalysed by histidinol-phosphate aminotransferase: PPUBIRD1_1020; aromatic-amino-acid transaminase: tyrB, tyrB_2.

Reaction sequence 59:
1. Chorismate <=> Prephenate. Reaction R01715 (PPUBIRD1_4836, pheA), as in step 1 of reaction sequence 58.
2. Prephenate <=> L-Arogenate. Oxaloacetate + L-Arogenate <=> L-Aspartate + Prephenate (R01731, EC 2.6.1.57). Catalysed by aromatic-amino-acid transaminase: tyrB, tyrB_2.
3. L-Arogenate <=> L-Tyrosine. L-Arogenate + NAD+ <=> L-Tyrosine + CO2 + NADH + H+ (R00732, EC 1.3.1.43). Catalysed by cyclohexadieny/prephenate dehydrogenase / 3-phosphoshikimate 1-carboxyvinyltransferase: PPUBIRD1_3843.

Reaction sequence 60:
1. L-Glutamate <=> L-Glutamyl 5-phosphate. ATP + L-Glutamate <=> ADP + L-Glutamyl 5-phosphate (R00239, EC 2.7.2.11). Catalysed by glutamate 5-kinase: proB (PPUBIRD1_0732).
2. L-Glutamyl 5-phosphate <=> L-Glutamate 5-semialdehyde. L-Glutamate 5-semialdehyde + Orthophosphate + NADP+ <=> L-Glutamyl 5-phosphate + NADPH + H+ (R03313, EC 1.2.1.41). Catalysed by glutamate-5-semialdehyde dehydrogenase: proA (PPUBIRD1_4594).
3. L-Glutamate 5-semialdehyde <=> (S)-1-Pyrroline-5-carboxylate. L-Glutamate 5-semialdehyde <=> (S)-1-Pyrroline-5-carboxylate + H2O (R03314). Non-enzymatic.
4. (S)-1-Pyrroline-5-carboxylate <=> L-Proline. L-Proline + NADP+ <=> (S)-1-Pyrroline-5-carboxylate + NADPH + H+ (R01251, EC 1.5.1.2). Catalysed by pyrroline-5-carboxylate reductase: PPUBIRD1_4884.

Reaction sequence 61:
1. alpha-D-Glucose <=> alpha-D-Glucose 6-phosphate. ATP + alpha-D-Glucose <=> ADP + alpha-D-Glucose 6-phosphate (R01786, EC 2.7.1.2). Catalysed by glucokinase: glk (PPUBIRD1_1061).
2. alpha-D-Glucose 6-phosphate <=> D-Glucose 1-phosphate. D-Glucose 1-phosphate <=> alpha-D-Glucose 6-phosphate (R00959, EC 5.4.2.2). Catalysed by phosphoglucomutase: PPUBIRD1_2214; phosphomannomutase / phosphoglucomutase: PPUBIRD1_5082.
3. D-Glucose 1-phosphate <=> UDP-glucose. UTP + D-Glucose 1-phosphate <=> Diphosphate + UDP-glucose (R00289, EC 2.7.7.9). Catalysed by UTP--glucose-1-phosphate uridylyltransferase: galU (PPUBIRD1_1959).

Reaction sequence 62:
1. Choline <=> Betaine aldehyde. Choline + Acceptor <=> Betaine aldehyde + Reduced acceptor (R01025, EC 1.1.99.1). Catalysed by choline dehydrogenase: betA (PPUBIRD1_2104), PPUBIRD1_4853.
2. Betaine aldehyde <=> Betaine. Betaine aldehyde + NAD+ + H2O <=> Betaine + NADH + 2 H+ (R02565, EC 1.2.1.8). Catalysed by betaine-aldehyde dehydrogenase: PPUBIRD1_0751, betB (PPUBIRD1_4852). Alternatively: Betaine aldehyde + NADP+ + H2O <=> Betaine + NADPH + 2 H+ (R02566, EC 1.2.1.8). Catalysed by betaine-aldehyde dehydrogenase: PPUBIRD1_0751, betB.

Reaction sequence 63:
1. Phosphatidate <=> CDP-diacylglycerol. CTP + Phosphatidate <=> Diphosphate + CDP-diacylglycerol (R01799, EC 2.7.7.41). Catalysed by phosphatidate cytidylyltransferase: PPUBIRD1_4019.
2. CDP-diacylglycerol <=> Phosphatidylserine. CDP-diacylglycerol + L-Serine <=> CMP + Phosphatidylserine (R01800, EC 2.7.8.8). Catalysed by CDP-diacylglycerol---serine O-phosphatidyltransferase: pssA (PPUBIRD1_2064); CDP-diacylglycerol---serine O-phosphatidyltransferase: PPUBIRD1_0776, pssA_2 (PPUBIRD1_4377).
3. Phosphatidylserine <=> Phosphatidylethanolamine. Phosphatidylserine <=> Phosphatidylethanolamine + CO2 (R02055, EC 4.1.1.65). Catalysed by phosphatidylserine decarboxylase: psd (PPUBIRD1_4695).

Reaction sequence 64:
1. Carbamoyl phosphate + L-Ornithine <=> L-Citrulline. Carbamoyl phosphate + L-Ornithine <=> Orthophosphate + L-Citrulline (R01398, EC 2.1.3.3). Catalysed by ornithine carbamoyltransferase: argI (PPUBIRD1_1050), PPUBIRD1_1129.
2. L-Citrulline + L-Aspartate <=> N-(L-Arginino)succinate. ATP + L-Citrulline + L-Aspartate <=> AMP + Diphosphate + N-(L-Arginino)succinate (R01954, EC 6.3.4.5). Catalysed by argininosuccinate synthase: argG (PPUBIRD1_1138).
3. N-(L-Arginino)succinate <=> L-Arginine + Fumarate. N-(L-Arginino)succinate <=> Fumarate + L-Arginine (R01086, EC 4.3.2.1). Catalysed by argininosuccinate lyase: arlY (PPUBIRD1_0213).

Reaction sequence 65:
1. UDP-N-acetyl-alpha-D-glucosamine <=> UDP-2-acetamido-4-dehydro-2,6-dideoxyglucose. UDP-N-acetyl-alpha-D-glucosamine <=> UDP-2-acetamido-4-dehydro-2,6-dideoxyglucose + H2O (R10266, EC 4.2.1.135). Catalysed by UDP-N-acetylglucosamine 4,6-dehydratase: PPUBIRD1_3828.
2. UDP-2-acetamido-4-dehydro-2,6-dideoxyglucose <=> UDP-2-acetamido-2,6-dideoxy-alpha-D-glucose. UDP-2-acetamido-4-dehydro-2,6-dideoxyglucose + NADPH + H+ <=> UDP-2-acetamido-2,6-dideoxy-alpha-D-glucose + NADP+ (R12556, EC 1.1.1.426). Catalysed by UDP-N-acetyl-alpha-D-quinovosamine dehydrogenase: wbpV (PPUBIRD1_3830). Alternatively: UDP-2-acetamido-4-dehydro-2,6-dideoxyglucose + NADH + H+ <=> UDP-2-acetamido-2,6-dideoxy-alpha-D-glucose + NAD+ (R12760, EC 1.1.1.426). Catalysed by UDP-N-acetyl-alpha-D-quinovosamine dehydrogenase: wbpV.

Reaction sequence 66:
1. D-Fructose 6-phosphate <=> D-Mannose 6-phosphate. D-Mannose 6-phosphate <=> D-Fructose 6-phosphate (R00772, EC 5.3.1.8). Catalysed by mannose-1-phosphate guanylyltransferase / mannose-6-phosphate isomerase: algA (PPUBIRD1_4284).
2. D-Mannose 6-phosphate <=> D-Mannose 1-phosphate (R01818, EC 5.4.2.8). Catalysed by phosphomannomutase / phosphoglucomutase: PPUBIRD1_5082.
3. D-Mannose 1-phosphate <=> GDP-mannose. GTP + D-Mannose 1-phosphate <=> Diphosphate + GDP-mannose (R00885, EC 2.7.7.13). Catalysed by mannose-1-phosphate guanylyltransferase / mannose-6-phosphate isomerase: algA.

Reaction sequence 67:
1. L-Glutamate <=> gamma-L-Glutamyl-L-cysteine. ATP + L-Glutamate + L-Cysteine <=> ADP + Orthophosphate + gamma-L-Glutamyl-L-cysteine (R00894, EC 6.3.2.2). Catalysed by glutamate---cysteine ligase: gshA (PPUBIRD1_0269); glutamate---cysteine ligase / carboxylate-amine ligase: PPUBIRD1_2522.
2. gamma-L-Glutamyl-L-cysteine <=> Glutathione. ATP + gamma-L-Glutamyl-L-cysteine + Glycine <=> ADP + Orthophosphate + Glutathione (R00497, EC 6.3.2.3). Catalysed by glutathione synthase: gshB (PPUBIRD1_4781).

Reaction sequence 68:
1. L-Proline <=> (S)-1-Pyrroline-5-carboxylate. L-Proline + Quinone <=> (S)-1-Pyrroline-5-carboxylate + Hydroquinone (R01253, EC 1.5.5.2). Catalysed by RHH-type transcriptional regulator, proline utilization regulon repressor / proline dehydrogenase / delta 1-pyrroline-5-carboxylate dehydrogenase: putA (PPUBIRD1_4730).
2. (S)-1-Pyrroline-5-carboxylate <=> L-Glutamate 5-semialdehyde. L-Glutamate 5-semialdehyde <=> (S)-1-Pyrroline-5-carboxylate + H2O (R03314). Non-enzymatic.
3. L-Glutamate 5-semialdehyde <=> L-Glutamate. L-Glutamate 5-semialdehyde + NADP+ + H2O <=> L-Glutamate + NADPH + H+ (R13148, EC 1.2.1.88). Catalysed by RHH-type transcriptional regulator, proline utilization regulon repressor / proline dehydrogenase / delta 1-pyrroline-5-carboxylate dehydrogenase: putA.

Reaction sequence 69 (genes listed for only part of it):
1. Uroporphyrinogen III <=> Precorrin 2. Reaction R03194 (cysG, PPUBIRD1_3562, PPUBIRD1_0218), as in step 6 of reaction sequence 20.
2. Precorrin 2 <=> Sirohydrochlorin. Reaction R03947 (cysG), as in step 7 of reaction sequence 20.
3. Sirohydrochlorin <=> Cobalt-sirohydrochlorin. Reaction R05807. No gene is listed for this step.
4. Cobalt-sirohydrochlorin <=> Cobalt-factor III. Cobalt-sirohydrochlorin + S-Adenosyl-L-methionine <=> Cobalt-factor III + S-Adenosyl-L-homocysteine (R05808, EC 2.1.1.151). Catalysed by precorrin-2/cobalt-factor-2 C20-methyltransferase: PPUBIRD1_4614.
5. Cobalt-factor III <=> Cobalt-precorrin 4. S-Adenosyl-L-methionine + Cobalt-factor III + Reduced acceptor <=> S-Adenosyl-L-homocysteine + Cobalt-precorrin 4 + Acceptor (R11580, EC 2.1.1.272). Catalysed by cobalt-precorrin 5A hydrolase / cobalt-factor III methyltransferase / precorrin-3B C17-methyltransferase: cobJ (PPUBIRD1_4613).
6. Cobalt-precorrin 4 <=> Cobalt-precorrin 5A. Cobalt-precorrin 4 + S-Adenosyl-L-methionine <=> Cobalt-precorrin 5A + S-Adenosyl-L-homocysteine (R05810, EC 2.1.1.271). Catalysed by precorrin-4/cobalt-precorrin-4 C11-methyltransferase: cobM (PPUBIRD1_2378).
7. Cobalt-precorrin 5A <=> Cobalt-precorrin 5B. Cobalt-precorrin 5A + H2O <=> Cobalt-precorrin 5B + Acetaldehyde (R07772, EC 3.7.1.12). Catalysed by cobalt-precorrin 5A hydrolase: PPUBIRD1_2379; cobalt-precorrin 5A hydrolase / cobalt-factor III methyltransferase / precorrin-3B C17-methyltransferase: cobJ.
8. Cobalt-precorrin 5B <=> Cobalt-precorrin 6. Cobalt-precorrin 5B + S-Adenosyl-L-methionine <=> Cobalt-precorrin 6 + S-Adenosyl-L-homocysteine (R07773, EC 2.1.1.195). Catalysed by cobalt-precorrin-5B (C1)-methyltransferase: cbiD (PPUBIRD1_4618).
9. Cobalt-precorrin 6 <=> Cobalt-dihydro-precorrin 6. Cobalt-precorrin 6 + NADH + H+ <=> Cobalt-dihydro-precorrin 6 + NAD+ (R05812, EC 1.3.1.106). Catalysed by precorrin-6A/cobalt-precorrin-6A reductase: cobK (PPUBIRD1_4619).
10. Cobalt-dihydro-precorrin 6 <=> Cobalt-precorrin 7. Cobalt-dihydro-precorrin 6 + S-Adenosyl-L-methionine <=> Cobalt-precorrin 7 + S-Adenosyl-L-homocysteine + CO2 (R07774, EC 2.1.1.196). Catalysed by precorrin-6B C5,15-methyltransferase / cobalt-precorrin-6B C5,C15-methyltransferase: cobL (PPUBIRD1_4617).
11. Cobalt-precorrin 7 <=> Cobalt-precorrin 8. Cobalt-precorrin 7 + S-Adenosyl-L-methionine <=> Cobalt-precorrin 8 + S-Adenosyl-L-homocysteine (R07775, EC 2.1.1.289). Catalysed by precorrin-6B C5,15-methyltransferase / cobalt-precorrin-6B C5,C15-methyltransferase: cobL.
12. Cobalt-precorrin 8 <=> Cobyrinate (R05814, EC 5.4.99.60). Catalysed by precorrin-8X/cobalt-precorrin-8 methylmutase: cobH (PPUBIRD1_4615).
13. Cobyrinate <=> Cob(II)yrinate a,c diamide. Cobyrinate + 2 L-Glutamine + 2 ATP + 2 H2O <=> Cob(II)yrinate a,c diamide + 2 L-Glutamate + 2 ADP + 2 Orthophosphate (R05815, EC 6.3.5.11). Catalysed by cobyrinic acid a,c-diamide synthase: cobB (PPUBIRD1_3944).

Reaction sequence 70 (genes listed for only part of it):
1. GTP <=> Formamidopyrimidine nucleoside triphosphate. Reaction R00428 (PPUBIRD1_3173, folE, PPUBIRD1_2433), as in step 1 of reaction sequence 21.
2. Formamidopyrimidine nucleoside triphosphate <=> 2,5-Diaminopyrimidine nucleoside triphosphate. Reaction R05046 (PPUBIRD1_3173, folE, PPUBIRD1_2433), as in step 2 of reaction sequence 21.
3. 2,5-Diaminopyrimidine nucleoside triphosphate <=> 2,5-Diamino-6-(5'-triphosphoryl-3',4'-trihydroxy-2'-oxopentyl)-amino-4-oxopyrimidine. Reaction R05048 (PPUBIRD1_3173, folE, PPUBIRD1_2433), as in step 3 of reaction sequence 21.
4. 2,5-Diamino-6-(5'-triphosphoryl-3',4'-trihydroxy-2'-oxopentyl)-amino-4-oxopyrimidine <=> 7,8-Dihydroneopterin 3'-triphosphate. Reaction R04639 (PPUBIRD1_3173, folE, PPUBIRD1_2433), as in step 4 of reaction sequence 21.
5. 7,8-Dihydroneopterin 3'-triphosphate <=> Dihydroneopterin phosphate. Reaction R04638. No gene is listed for this step.
6. Dihydroneopterin phosphate <=> 7,8-Dihydroneopterin. Reaction R04621. No gene is listed for this step.
7. 7,8-Dihydroneopterin <=> 6-(Hydroxymethyl)-7,8-dihydropterin. 7,8-Dihydroneopterin <=> Glycolaldehyde + 6-(Hydroxymethyl)-7,8-dihydropterin (R03504, EC 4.1.2.25). Catalysed by 7,8-dihydroneopterin aldolase/epimerase/oxygenase: folB (PPUBIRD1_0430).
8. 6-(Hydroxymethyl)-7,8-dihydropterin <=> 6-Hydroxymethyl-7,8-dihydropterin diphosphate. ATP + 6-(Hydroxymethyl)-7,8-dihydropterin <=> AMP + 6-Hydroxymethyl-7,8-dihydropterin diphosphate (R03503, EC 2.7.6.3). Catalysed by 2-amino-4-hydroxy-6-hydroxymethyldihydropteridine diphosphokinase: PPUBIRD1_0431, folK (PPUBIRD1_4399).
9. From the product of step 7: 6-(Hydroxymethyl)-7,8-dihydropterin <=> Dihydropteroate. 6-(Hydroxymethyl)-7,8-dihydropterin + 4-Aminobenzoate <=> Dihydropteroate + H2O (R03066, EC 2.5.1.15). Catalysed by dihydropteroate synthase: folP (PPUBIRD1_4419).
10. From the product of step 8: 6-Hydroxymethyl-7,8-dihydropterin diphosphate <=> Dihydropteroate. 6-Hydroxymethyl-7,8-dihydropterin diphosphate + 4-Aminobenzoate <=> Diphosphate + Dihydropteroate (R03067, EC 2.5.1.15). Catalysed by dihydropteroate synthase: folP.
11. Dihydropteroate <=> Dihydrofolate. ATP + Dihydropteroate + L-Glutamate <=> ADP + Orthophosphate + Dihydrofolate (R02237, EC 6.3.2.12, 6.3.2.17). Catalysed by dihydrofolate synthase / folylpolyglutamate synthase: folC (PPUBIRD1_3673).
12. Dihydrofolate <=> Tetrahydrofolate. Tetrahydrofolate + NAD+ <=> Dihydrofolate + NADH + H+ (R00936, EC 1.5.1.3). Catalysed by dihydrofolate reductase: PPUBIRD1_4922; dihydromonapterin reductase / dihydrofolate reductase: PPUBIRD1_4327. Alternatively: Tetrahydrofolate + NADP+ <=> Dihydrofolate + NADPH + H+ (R00939, EC 1.5.1.3). Catalysed by dihydrofolate reductase: PPUBIRD1_4922; dihydromonapterin reductase / dihydrofolate reductase: PPUBIRD1_4327.

Reaction sequence 71 (genes listed for only part of it):
1. Acetyl-CoA <=> Pyruvate. Reaction R01196 or R10866. No gene is listed for this step.
2. Pyruvate <=> Phosphoenolpyruvate. ATP + Pyruvate + H2O <=> AMP + Phosphoenolpyruvate + Orthophosphate (R00199, EC 2.7.9.2). Catalysed by pyruvate, water dikinase: ppsA (PPUBIRD1_3571).
3. Phosphoenolpyruvate <=> Oxaloacetate. Orthophosphate + Oxaloacetate <=> H2O + Phosphoenolpyruvate + CO2 (R00345, EC 4.1.1.31). Catalysed by phosphoenolpyruvate carboxylase: PPUBIRD1_4054.
- Alternative to steps 2-3: Pyruvate <=> Oxaloacetate. ATP + Pyruvate + HCO3- <=> ADP + Orthophosphate + Oxaloacetate (R00344, EC 6.4.1.1). Catalysed by pyruvate carboxylase subunit A: accC (PPUBIRD1_0017); pyruvate carboxylase subunit B: oadA (PPUBIRD1_0016).
4. Oxaloacetate <=> (S)-Malate. Reaction R00342 (PPUBIRD1_0698), as in step 10 of reaction sequence 3.
5. (S)-Malate <=> Fumarate. Reaction R01082 (PPUBIRD1_0948, fumC, fumC_2), as in step 9 of reaction sequence 3.
6. Fumarate <=> Succinate. Reaction R02164 (sdhA, sdhB, sdhC, sdhD), as in step 8 of reaction sequence 3.
7. Succinate <=> Succinyl-CoA. Reaction R00405 (sucD, sucC), as in step 7 of reaction sequence 3.
8. Succinyl-CoA <=> 2-Oxoglutarate. Reaction R01197. No gene is listed for this step.
9. 2-Oxoglutarate <=> Isocitrate. Reaction R00267 (PPUBIRD1_1802, PPUBIRD1_1803), as in step 3 of reaction sequence 3.
10. Isocitrate <=> cis-Aconitate. Reaction R01900 (acnA, PPUBIRD1_3347), as in step 2 of reaction sequence 3.
11. cis-Aconitate <=> Citrate. Reaction R01325 (acnA, PPUBIRD1_3347), as in step 2 of reaction sequence 3.
12. Citrate <=> (3S)-Citryl-CoA. Reaction R01322. No gene is listed for this step.
13. (3S)-Citryl-CoA <=> Oxaloacetate + Acetyl-CoA. (3S)-Citryl-CoA <=> Acetyl-CoA + Oxaloacetate (R00354, EC 4.1.3.34). Catalysed by citryl-CoA lyase: PPUBIRD1_2077.

Reaction sequence 72:
1. Uroporphyrinogen III <=> Precorrin 2. Reaction R03194 (cysG, PPUBIRD1_3562, PPUBIRD1_0218), as in step 6 of reaction sequence 20.
2. Precorrin 2 <=> Precorrin 3A. S-Adenosyl-L-methionine + Precorrin 2 <=> S-Adenosyl-L-homocysteine + Precorrin 3A + H+ (R03948, EC 2.1.1.130). Catalysed by precorrin-2/cobalt-factor-2 C20-methyltransferase: PPUBIRD1_4614.
3. Precorrin 3A <=> Precorrin 3B. Precorrin 3A + Oxygen + NADH + H+ <=> Precorrin 3B + NAD+ + H2O (R05217, EC 1.14.13.83). Catalysed by precorrin-3B synthase: PPUBIRD1_4616.
4. Precorrin 3B <=> Precorrin 4. S-Adenosyl-L-methionine + Precorrin 3B <=> S-Adenosyl-L-homocysteine + Precorrin 4 (R05180, EC 2.1.1.131). Catalysed by cobalt-precorrin 5A hydrolase / cobalt-factor III methyltransferase / precorrin-3B C17-methyltransferase: cobJ.
5. Precorrin 4 <=> Precorrin 5. S-Adenosyl-L-methionine + Precorrin 4 <=> S-Adenosyl-L-homocysteine + Precorrin 5 (R05181, EC 2.1.1.133). Catalysed by precorrin-4/cobalt-precorrin-4 C11-methyltransferase: cobM.
6. Precorrin 5 <=> Precorrin 6X. Precorrin 6X + Acetate + S-Adenosyl-L-homocysteine <=> Precorrin 5 + S-Adenosyl-L-methionine + H2O (R05219, EC 2.1.1.152). Catalysed by precorrin-6A synthase: PPUBIRD1_1999.
7. Precorrin 6X <=> Precorrin 6Y. Precorrin 6Y + NADP+ <=> Precorrin 6X + NADPH + H+ (R05150, EC 1.3.1.54). Catalysed by precorrin-6A/cobalt-precorrin-6A reductase: cobK.
8. Precorrin 6Y <=> Precorrin 8X. 2 S-Adenosyl-L-methionine + Precorrin 6Y <=> 2 S-Adenosyl-L-homocysteine + Precorrin 8X + CO2 (R05149, EC 2.1.1.132). Catalysed by precorrin-6B C5,15-methyltransferase / cobalt-precorrin-6B C5,C15-methyltransferase: cobL.
9. Precorrin 8X <=> Hydrogenobyrinate (R05177, EC 5.4.99.61). Catalysed by precorrin-8X/cobalt-precorrin-8 methylmutase: cobH.
10. Hydrogenobyrinate <=> Hydrogenobyrinate a,c diamide. Hydrogenobyrinate + 2 L-Glutamine + 2 ATP + 2 H2O <=> Hydrogenobyrinate a,c diamide + 2 Orthophosphate + 2 L-Glutamate + 2 ADP (R05224, EC 6.3.5.9). Catalysed by cobyrinic acid a,c-diamide synthase: cobB.
11. Hydrogenobyrinate a,c diamide <=> Cob(II)yrinate a,c diamide. Hydrogenobyrinate a,c diamide + Cobalt ion + ATP + H2O <=> Cob(II)yrinate a,c diamide + Orthophosphate + ADP + H+ (R05227, EC 6.6.1.2). Catalysed by cobaltochelatase CobN: cobN (PPUBIRD1_2289), cobN_2 (PPUBIRD1_2290).

Reaction sequence 73:
1. UDP-N-acetyl-alpha-D-glucosamine <=> UDP-3-O-(3-hydroxytetradecanoyl)-N-acetylglucosamine. (3R)-3-Hydroxytetradecanoyl-[acyl-carrier protein] + UDP-N-acetyl-alpha-D-glucosamine <=> Acyl-carrier protein + UDP-3-O-(3-hydroxytetradecanoyl)-N-acetylglucosamine (R04567, EC 2.3.1.129). Catalysed by UDP-N-acetylglucosamine acyltransferase: lpxA (PPUBIRD1_4012).
2. UDP-3-O-(3-hydroxytetradecanoyl)-N-acetylglucosamine <=> UDP-3-O-(3-hydroxytetradecanoyl)-D-glucosamine. UDP-3-O-(3-hydroxytetradecanoyl)-N-acetylglucosamine + H2O <=> UDP-3-O-(3-hydroxytetradecanoyl)-D-glucosamine + Acetate (R04587, EC 3.5.1.108). Catalysed by UDP-3-O-[3-hydroxymyristoyl] N-acetylglucosamine deacetylase: lpxC (PPUBIRD1_4219).

The pathway described above: Metabolic pathways - Pseudomonas putida BIRD-1
KEGG pathway ppb01100
